L_lactis_3A (DriesClose/Validation-PaRMMoSaHN): pyrimidine ribonucleosides degradation
Organism: an organism or community that the file does not name
5 reactions and 1 gene.

- H2O + H+ + Cytidine → NH3 + Uridine in the cytosol. Cytidine aminohydrolase (EC 3.5.4.5, 3.5.4.14), no gene assigned.
- Phosphate + Uridine ⇌ Uracil + Ribose 1-phosphate in the cytosol. Uridine:phosphate alpha-D-ribosyltransferase (EC 2.4.2.2, 2.4.2.3), encoded by EABAIN_07435.
- Ribose 1-phosphate + 5-FU ⇌ Phosphate + 5-Fluorouridine in the cytosol. 5-fluorouridine:phosphate alpha-D-ribosyltransferase (EC 2.4.2.2, 2.4.2.3), encoded by EABAIN_07435.
- H2O + H+ + Deoxycytidine → NH3 + Deoxyuridine in the cytosol. Deoxycytidine aminohydrolase (EC 3.5.4.5, 3.5.4.14), no gene assigned.
- H2O + H+ + 5'-Deoxy-5-fluorocytidine → NH3 + Doxifluridine in the cytosol. 5'-deoxy-5-fluorocytidine aminohydrolase (EC 3.5.4.5, 3.5.4.14), no gene assigned.